One subsystem of Lactobacillus acidophilus CIP 76.13 (Tjmoutinho/Lactobacillus), a genome-scale metabolic model of Lactobacillus acidophilus DSM 20079 = JCM 1132 = NBRC 13951 = CIP 76.13: 15 reactions and 1 gene.
The model file names no subsystems; reactions are grouped by the subsystem or pathway that their identifiers have in BiGG, VMH, KEGG or MetaCyc, so a group may be only a fragment of its pathway.

1. L-Glutamate:tRNA(Glu) ligase (AMP-forming), EC 6.1.1.17, 6.1.1.24
   ATP + L-Glutamate + tRNA-Glu → PPi + AMP + H+ + L-Glutamyl-tRNA-Glu  (cytosol)
   Genes: 1226675_._3_._peg_._644

2. Fe(II):oxygen oxidoreductase, EC 1.16.3.1
   2 H2O + 4 fe3 → O2 + 4 H+ + 4 Fe2+  (cytosol)

3. S-Adenosyl-L-methionine:uroporphyrin-III C-methyltransferase, EC 4.99.1.4
   Sirohydrochlorin + Fe2+ → 2 H+ + Siroheme  (cytosol)

4. Nicotinate-nucleotide:dimethylbenzimidazole phospho-D-ribosyltransferase, EC 2.4.2.21
   Nicotinate ribonucleotide + Dimethylbenzimidazole → H+ + Niacin + alpha-Ribazole 5'-phosphate  (cytosol)

5. alpha-ribazole 5-phosphate phosphatase, EC 3.1.3.73
   H2O + alpha-Ribazole 5'-phosphate → Phosphate + alpha-Ribazole  (cytosol)

6. Adenosylcobalamin 5'-phosphate synthase, EC 2.7.8.26
   alpha-Ribazole + Adenosylcobinamide-GDP → H+ + GMP + Calomide  (cytosol)

7. ATP:cobinamide Cobeta-adenosyltransferase, EC 2.5.1.17
   ATP + H+ + Cobinamide → Triphosphate + Adenosyl cobinamide  (cytosol)

8. rxn04413, EC 2.7.1.156
   GTP + Adenosyl cobinamide → GDP + H+ + Adenosyl cobinamide phosphate  (cytosol)

9. Adenosyl cobinamide phosphate guanyltransferase, EC 2.7.7.62
   GTP + Adenosyl cobinamide phosphate → PPi + H+ + Adenosylcobinamide-GDP  (cytosol)

10. protoheme ferro-lyase (protoporphyrin-forming), EC 4.99.1.1
   Heme + 2 H+ → Protoporphyrin + Fe2+  (cytosol)

11. Protoporphyrinogen-IX:oxygen oxidoreductase, EC 1.3.3.4
   6 H2O + 2 Protoporphyrin → 3 O2 + 2 ProtoporphyrinogenIX  (cytosol)

12. Coproporphyrinogen:oxygen oxidoreductase(decarboxylating), EC 1.3.3.3
   2 H2O + 2 CO2 + ProtoporphyrinogenIX → O2 + 2 H+ + CoproporphyrinogenIII  (cytosol)

13. Uroporphyrinogen-III carboxy-lyase, EC 4.1.1.37
   4 CO2 + CoproporphyrinogenIII → 4 H+ + UroporphyrinogenIII  (cytosol)

14. S-Adenosyl-L-methionine:uroporphyrin-III C-methyltransferase, EC 2.1.1.107
   2 S-Adenosyl-L-methionine + UroporphyrinogenIII → 2 S-Adenosyl-homocysteine + H+ + Precorrin 2  (cytosol)

15. S-Adenosyl-L-methionine:uroporphyrin-III C-methyltransferase, EC 1.3.1.76
   NAD + Precorrin 2 → NADH + 2 H+ + Sirohydrochlorin  (cytosol)

Subsystem: Porphyrin and chlorophyll metabolism